One subsystem of Path2Models BMID000000142480, a genome-scale metabolic model of Ruminococcus bromii L2-63: 3 reactions and 1 gene.
The model assigns no subsystems; reactions are grouped by the KEGG pathway of their KEGG reaction, so a group may be only a fragment of its pathway. Arrows are two-way because the pipeline did not curate directions.

reaction | equation | compartment | EC | gene rule | PMID
N-Formylanthranilate amidohydrolase | H2O + N-formylanthranilate <-> H(+) + anthranilate + formate | intracellular | 3.5.1.9 | RBR_01420 | -
N-Formyl-L-kynurenine amidohydrolase | H(+) + L-kynurenine zwitterion + formate <-> N-formyl-L-kynurenine zwitterion + H2O | intracellular | 3.5.1.9 | RBR_01420 | -
Aryl-formylamine amidohydrolase | H2O + 5-hydroxy-N-formylkynurenine <-> H(+) + 5-hydroxy-L-kynurenine + formate | intracellular | 3.5.1.9 | RBR_01420 | -

Subsystem: Tryptophan metabolism